Primary bile acid biosynthesis in Ruminococcus sp. CAG:330 (metagenomic species pangenome msp_0282)
Subsystem of Gut microbiome atlas model msp_0282, a genome-scale metabolic model of Ruminococcus sp. CAG:330 (metagenomic species pangenome msp_0282). It holds 4 reactions.
The model file names no subsystems; reactions are grouped by the subsystem or pathway that their identifiers have in BiGG, VMH, KEGG or MetaCyc, so a group may be only a fragment of its pathway.

- H2O + Taurocholate <=> Taurine + Cholate in the cytosol. Taurocholate amidohydrolase (EC 3.5.1.24), no gene assigned.
- H2O + Taurochenodeoxycholate <=> Taurine + Chenodiol in the cytosol. chenodeoxycholoyltaurine amidohydrolase (EC 3.5.1.24, 3.5.1.74), no gene assigned.
- H2O + Glycochenodeoxycholate <=> Glycine + Chenodiol in the cytosol. Glycochenodeoxycholate amidohydrolase (EC 3.5.1.24), no gene assigned.
- H2O + Glycocholate <=> Glycine + Cholate in the cytosol. Glycocholate amidohydrolase (EC 3.5.1.24), no gene assigned.